A KEGG organism pathway
Organism: Spiroplasma gladiatoris (Prokaryotes > Bacteria > Mycoplasmatota > Spiroplasma)
Projected from a reference pathway through KEGG orthologs, so not all of it need apply to this organism.
Only part of this genome's gene assignments is listed here. (part 2 of 2)

Further reactions
  D-Glucose 1-phosphate <=> D-Glucose 6-phosphate (R08639, EC 5.4.2.2). Catalysed by phosphoglucomutase: manB.
  D-Ribose 5-phosphate <=> 5-Phospho-alpha-D-ribose 1-diphosphate. ATP + D-Ribose 5-phosphate <=> AMP + 5-Phospho-alpha-D-ribose 1-diphosphate (R01049, EC 2.7.6.1). Catalysed by ribose-phosphate pyrophosphokinase: prsA (SGLAD_v1c10090).
  2-Oxoadipate <=> Glutaryl-CoA. 2-Oxoadipate + CoA + NAD+ <=> Glutaryl-CoA + CO2 + NADH + H+ (R01933, EC 1.2.1.-). Catalysed by dihydrolipoyl dehydrogenase: pdhD.
  Octanoic acid <=> [Lipoyl-carrier protein E2]-N6-octanoyl-L-lysine. ATP + Octanoic acid + Lipoyl-carrier protein E2 <=> [Lipoyl-carrier protein E2]-N6-octanoyl-L-lysine + AMP + Diphosphate (R12429, EC 6.3.1.20). Catalysed by lipoate---protein ligase: lplA (SGLAD_v1c05580).
  Retinol <=> Retinal. Retinol + NAD+ <=> Retinal + NADH + H+ (R02124, EC 1.1.1.1). Catalysed by alcohol dehydrogenase, propanol-preferring: adhP (SGLAD_v1c00430).
  CoA <=> Acyl-carrier protein. CoA + Apo-[acyl-carrier protein] <=> Adenosine 3',5'-bisphosphate + Acyl-carrier protein (R01625, EC 2.7.8.7). Catalysed by holo-[acyl-carrier protein] synthase: acpS (SGLAD_v1c07230).
  Propanoyl-CoA <=> Propanoyl phosphate. Propanoyl-CoA + Orthophosphate <=> Propanoyl phosphate + CoA (R00921, EC 2.3.1.8). Catalysed by phosphate acetyltransferase: pta.
  L-Glutamate <=> L-Glutamine. L-Glutamine + H2O <=> L-Glutamate + Ammonia (R00256, EC 6.3.5.5). Catalysed by carbamoyl-phosphate synthase large subunit: carB; carbamoyl-phosphate synthase small subunit: carA.
  Pyruvate <=> Acetyl-CoA. Pyruvate + CoA + NAD+ <=> Acetyl-CoA + CO2 + NADH + H+ (R00209, EC 1.2.1.104). Catalysed by pyruvate dehydrogenase E1 component subunit alpha: pdhA (SGLAD_v1c05570); pyruvate dehydrogenase E1 component subunit beta: pdhB (SGLAD_v1c05560); dihydrolipoyl dehydrogenase: pdhD; pyruvate dehydrogenase E2 component (dihydrolipoyllysine-residue acetyltransferase): pdhC (SGLAD_v1c05550).
  Pyruvate <=> Acetyl-CoA. Acetyl-CoA + Formate <=> CoA + Pyruvate (R00212, EC 2.3.1.54). Catalysed by formate C-acetyltransferase: pflD (SGLAD_v1c09020).
  Pyruvate <=> (S)-Lactate. (S)-Lactate + NAD+ <=> Pyruvate + NADH + H+ (R00703, EC 1.1.1.27). Catalysed by L-lactate dehydrogenase: ldh (SGLAD_v1c01040).
  Phosphoenolpyruvate <=> Pyruvate. Nucleoside triphosphate + Pyruvate <=> NDP + Phosphoenolpyruvate (R02320, EC 2.7.1.40). Catalysed by pyruvate kinase: SGLAD_v1c02240.
  2-Oxoglutarate <=> Succinyl-CoA. 2-Oxoglutarate + CoA + NAD+ <=> Succinyl-CoA + CO2 + NADH + H+ (R08549, EC 1.2.1.105). Catalysed by dihydrolipoyl dehydrogenase: pdhD.
  GTP <=> Guanosine 3'-diphosphate 5'-triphosphate. ATP + GTP <=> AMP + Guanosine 3'-diphosphate 5'-triphosphate (R00429, EC 2.7.6.5). Catalysed by GTP diphosphokinase / guanosine-3',5'-bis(diphosphate) 3'-diphosphatase: relA (SGLAD_v1c04470).
  Guanosine 3',5'-bis(diphosphate) <=> GDP. Guanosine 3',5'-bis(diphosphate) + H2O <=> GDP + Diphosphate (R00336, EC 3.1.7.2). Catalysed by GTP diphosphokinase / guanosine-3',5'-bis(diphosphate) 3'-diphosphatase: relA.
  GDP <=> GTP. GTP + Pyruvate <=> GDP + Phosphoenolpyruvate (R00430, EC 2.7.1.40). Catalysed by pyruvate kinase: SGLAD_v1c02240.
  Guanine <=> GMP. GMP + Diphosphate <=> Guanine + 5-Phospho-alpha-D-ribose 1-diphosphate (R01229, EC 2.4.2.8). Catalysed by hypoxanthine phosphoribosyltransferase: hprT (SGLAD_v1c02220), hprT (SGLAD_v1c10050).
  Xanthine <=> Xanthosine 5'-phosphate. Xanthosine 5'-phosphate + Diphosphate <=> Xanthine + 5-Phospho-alpha-D-ribose 1-diphosphate (R02142, EC 2.4.2.8). Catalysed by hypoxanthine phosphoribosyltransferase: hprT.
  Xanthosine <=> Xanthine. Xanthosine + Orthophosphate <=> Xanthine + alpha-D-Ribose 1-phosphate (R02297, EC 2.4.2.1). Catalysed by purine-nucleoside phosphorylase: deoD.
  dGTP <=> dGMP. dGTP + H2O <=> dGMP + Diphosphate (R01855, EC 3.6.1.-). Catalysed by XTP/dITP diphosphohydrolase: rdgB (SGLAD_v1c04250).
  Deoxyguanosine <=> Guanine. Deoxyguanosine + Orthophosphate <=> Guanine + 2-Deoxy-D-ribose 1-phosphate (R01969, EC 2.4.2.1). Catalysed by purine-nucleoside phosphorylase: deoD.
  GTP <=> dGTP. GTP + Formate <=> dGTP + CO2 + H2O (R11633, EC 1.1.98.6). Catalysed by ribonucleoside-triphosphate reductase (formate): nrdD (SGLAD_v1c04420).
  Dihydrofolate <=> Folate. Dihydrofolate + NAD+ <=> Folate + NADH + H+ (R02235, EC 1.5.1.3). Catalysed by dihydrofolate reductase: dfrA.
  Folate <=> Tetrahydrofolate. Tetrahydrofolate + 2 NAD+ <=> Folate + 2 NADH + 2 H+ (R00937, EC 1.5.1.3). Catalysed by dihydrofolate reductase: dfrA.
  Tetrahydrofolate <=> 10-Formyltetrahydrofolate. L-Methionyl-tRNA + 10-Formyltetrahydrofolate <=> Tetrahydrofolate + N-Formylmethionyl-tRNA (R03940, EC 2.1.2.9). Catalysed by methionyl-tRNA formyltransferase: fmt (SGLAD_v1c03610).
  Tetrahydrofolate <=> 5,10-Methenyltetrahydrofolate. 5'-Phosphoribosylglycinamide + 5,10-Methenyltetrahydrofolate + H2O <=> 5'-Phosphoribosyl-N-formylglycinamide + Tetrahydrofolate (R04326, EC 2.1.2.2). Catalysed by phosphoribosylglycinamide formyltransferase 1: purN.
  Folate <=> Tetrahydrofolate. Tetrahydrofolate + 2 NADP+ <=> Folate + 2 NADPH + 2 H+ (R00940, EC 1.5.1.3). Catalysed by dihydrofolate reductase: dfrA.
  Dihydrofolate <=> Folate. Dihydrofolate + NADP+ <=> Folate + NADPH + H+ (R02236, EC 1.5.1.3). Catalysed by dihydrofolate reductase: dfrA.
  Adenosine <=> Adenine. Adenosine + Orthophosphate <=> Adenine + alpha-D-Ribose 1-phosphate (R01561, EC 2.4.2.1). Catalysed by purine-nucleoside phosphorylase: deoD.
  AMP <=> Adenine. AMP + Diphosphate <=> Adenine + 5-Phospho-alpha-D-ribose 1-diphosphate (R00190, EC 2.4.2.7). Catalysed by adenine phosphoribosyltransferase: apt (SGLAD_v1c04410).
  dATP <=> dADP. dATP + Pyruvate <=> dADP + Phosphoenolpyruvate (R01138, EC 2.7.1.40). Catalysed by pyruvate kinase: SGLAD_v1c02240.
  dADP <=> dAMP. ATP + dAMP <=> ADP + dADP (R01547, EC 2.7.4.3). Catalysed by adenylate kinase: adk.
  Deoxyadenosine <=> Adenine. Deoxyadenosine + Orthophosphate <=> Adenine + 2-Deoxy-D-ribose 1-phosphate (R02557, EC 2.4.2.1). Catalysed by purine-nucleoside phosphorylase: deoD.
  ATP <=> dATP. ATP + Formate <=> dATP + CO2 + H2O (R11634, EC 1.1.98.6). Catalysed by ribonucleoside-triphosphate reductase (formate): nrdD.
  1-(5'-Phosphoribosyl)-5-amino-4-imidazolecarboxamide <=> 5-Amino-4-imidazolecarboxyamide. 1-(5'-Phosphoribosyl)-5-amino-4-imidazolecarboxamide + Diphosphate <=> 5-Amino-4-imidazolecarboxyamide + 5-Phospho-alpha-D-ribose 1-diphosphate (R04378, EC 2.4.2.7). Catalysed by adenine phosphoribosyltransferase: apt.
  Hypoxanthine <=> Adenine. Adenine + H2O <=> Hypoxanthine + Ammonia (R01244, EC 3.5.4.2). Catalysed by adenine deaminase: ade (SGLAD_v1c07260).
  Hypoxanthine <=> Deoxyinosine. Deoxyinosine + Orthophosphate <=> Hypoxanthine + 2-Deoxy-D-ribose 1-phosphate (R02748, EC 2.4.2.1). Catalysed by purine-nucleoside phosphorylase: deoD.
  IMP <=> Hypoxanthine. IMP + Diphosphate <=> Hypoxanthine + 5-Phospho-alpha-D-ribose 1-diphosphate (R01132, EC 2.4.2.8). Catalysed by hypoxanthine phosphoribosyltransferase: hprT.
  IMP <=> GMP. IMP + Ammonia + NADP+ <=> GMP + NADPH + H+ (R01134, EC 1.7.1.7). Catalysed by GMP reductase: guaC (SGLAD_v1c05410).
  Dimethylallyl diphosphate <=> tRNA containing 6-isopentenyladenosine. Dimethylallyl diphosphate + tRNA adenine <=> Diphosphate + tRNA containing 6-isopentenyladenosine (R01122, EC 2.5.1.75). Catalysed by tRNA dimethylallyltransferase: miaA (SGLAD_v1c04180).
  2-Oxobutanoate <=> Propanoyl-CoA. 2-Oxobutanoate + CoA <=> Propanoyl-CoA + Formate (R06987, EC 2.3.1.54). Catalysed by formate C-acetyltransferase: pflD.
  D-Fructose <=> D-Fructose 6-phosphate. ATP + D-Fructose <=> ADP + D-Fructose 6-phosphate (R00760, EC 2.7.1.4). Catalysed by fructokinase: scrK (SGLAD_v1c05620).
  D-Fructose 1-phosphate <=> D-Fructose 1,6-bisphosphate. ATP + D-Fructose 1-phosphate <=> ADP + D-Fructose 1,6-bisphosphate (R13203, EC 2.7.1.56). Catalysed by 1-phosphofructokinase: fruK (SGLAD_v1c04570), fruK (SGLAD_v1c06600).
  D-Fructose <=> D-Fructose 1-phosphate. Protein N(pi)-phospho-L-histidine + D-Fructose <=> Protein histidine + D-Fructose 1-phosphate (R03232, EC 2.7.1.202). Catalysed by fructose PTS system EIIBC or EIIC component: fruA (SGLAD_v1c04580).
  alpha-D-Glucose 6-phosphate <=> alpha-D-Glucose. Protein N(pi)-phospho-L-histidine + D-Glucose <=> Protein histidine + alpha-D-Glucose 6-phosphate (R02738, EC 2.7.1.199). Catalysed by sugar PTS system EIIA component: crr (SGLAD_v1c01320); glucose PTS system EIICB or EIICBA component: ptsG (SGLAD_v1c01030), ptsG (SGLAD_v1c04770).
  Cytidine <=> Uridine. Cytidine + H2O <=> Uridine + Ammonia (R01878, EC 3.5.4.5). Catalysed by cytidine deaminase: cdd (SGLAD_v1c07020).
  Cytidine <=> Cytosine. Cytidine + Orthophosphate <=> Cytosine + alpha-D-Ribose 1-phosphate (R02296, EC 2.4.2.2). Catalysed by pyrimidine-nucleoside phosphorylase: deoA.
  CDP <=> CMP. ATP + CMP <=> ADP + CDP (R00512, EC 2.7.4.25). Catalysed by CMP/dCMP kinase: cmk (SGLAD_v1c03040).
  dUDP <=> dUMP. ATP + dUMP <=> ADP + dUDP (R02098, EC 2.7.4.9). Catalysed by dTMP kinase: tmk.
  dUMP <=> dCMP. dCMP + H2O <=> dUMP + Ammonia (R01663, EC 3.5.4.12). Catalysed by dCMP deaminase: comEB (SGLAD_v1c07280).
  dUTP <=> UTP. UTP + Formate <=> dUTP + CO2 + H2O (R11635, EC 1.1.98.6). Catalysed by ribonucleoside-triphosphate reductase (formate): nrdD.
  CTP <=> dCTP. CTP + Formate <=> dCTP + CO2 + H2O (R11636, EC 1.1.98.6). Catalysed by ribonucleoside-triphosphate reductase (formate): nrdD.
  L-Serine <=> 5,10-Methylenetetrahydromethanopterin. L-Serine + 5,6,7,8-Tetrahydromethanopterin <=> 5,10-Methylenetetrahydromethanopterin + Glycine + H2O (R09099, EC 2.1.2.1). Catalysed by glycine hydroxymethyltransferase: glyA.
  Chitin <=> N-Acetyl-D-glucosamine. Chitin + H2O <=> N-Acetyl-D-glucosamine + Chitin (R01206, EC 3.2.1.14). Catalysed by bifunctional chitinase/lysozyme: chiA (SGLAD_v1c00980).
  Chitin <=> Chitobiose. Chitin + H2O <=> Chitobiose + Chitin (R02334, EC 3.2.1.14). Catalysed by bifunctional chitinase/lysozyme: chiA.
  Hydroxyproline <=> L-1-Pyrroline-3-hydroxy-5-carboxylate. Hydroxyproline + NAD+ <=> L-1-Pyrroline-3-hydroxy-5-carboxylate + NADH + H+ (R03291, EC 1.5.1.2). Catalysed by pyrroline-5-carboxylate reductase: proC.
  Hydroxyproline <=> L-1-Pyrroline-3-hydroxy-5-carboxylate. Hydroxyproline + NADP+ <=> L-1-Pyrroline-3-hydroxy-5-carboxylate + NADPH + H+ (R03293, EC 1.5.1.2). Catalysed by pyrroline-5-carboxylate reductase: proC.
  alpha-D-Ribose 1-phosphate <=> D-Ribose 5-phosphate (R01057, EC 5.4.2.2). Catalysed by phosphoglucomutase: manB.
  UMP <=> Uracil. UMP + Diphosphate <=> Uracil + 5-Phospho-alpha-D-ribose 1-diphosphate (R00966, EC 2.4.2.9). Catalysed by uracil phosphoribosyltransferase: upp (SGLAD_v1c00600).
  Thiamin diphosphate <=> Thiamin monophosphate. Thiamin diphosphate + H2O <=> Thiamin monophosphate + Orthophosphate (R00615, EC 3.6.1.-). Catalysed by ribosome biogenesis GTPase / thiamine phosphate phosphatase: engC.
  Thiamin diphosphate <=> Thiamin triphosphate. Thiamin diphosphate + ADP <=> Thiamin triphosphate + AMP (R11319, EC 2.7.4.3). Catalysed by adenylate kinase: adk.
  Sucrose <=> D-Glucose + D-Fructose. Sucrose + H2O <=> D-Fructose + D-Glucose (R00801, EC 3.2.1.26). Catalysed by beta-fructofuranosidase: scrB (SGLAD_v1c07540).
  Nicotinate D-ribonucleotide <=> Nicotinate. Nicotinate D-ribonucleotide + Diphosphate + ADP + Orthophosphate <=> Nicotinate + 5-Phospho-alpha-D-ribose 1-diphosphate + ATP + H2O + H+ (R01724, EC 6.3.4.21). Catalysed by nicotinate phosphoribosyltransferase: pncB (SGLAD_v1c08790).
  Nicotinate D-ribonucleoside <=> Nicotinate. Nicotinate D-ribonucleoside + Orthophosphate <=> Nicotinate + alpha-D-Ribose 1-phosphate + H+ (R02295, EC 2.4.2.1). Catalysed by purine-nucleoside phosphorylase: deoD.
  NAD+ <=> NADP+. ATP + NAD+ <=> ADP + NADP+ (R00104, EC 2.7.1.23). Catalysed by NAD+ kinase: ppnK (SGLAD_v1c02520).
  dGDP <=> dGTP. dGTP + Pyruvate <=> dGDP + Phosphoenolpyruvate (R01858, EC 2.7.1.40). Catalysed by pyruvate kinase: SGLAD_v1c02240.
  dGDP <=> dGMP. ATP + dGMP <=> ADP + dGDP (R02090, EC 2.7.4.8). Catalysed by guanylate kinase: gmk.
  dCDP <=> dCMP. ATP + dCMP <=> ADP + dCDP (R01665, EC 2.7.4.25). Catalysed by CMP/dCMP kinase: cmk.
  Thymine <=> Thymidine. Thymidine + Orthophosphate <=> Thymine + 2-Deoxy-D-ribose 1-phosphate (R01570, EC 2.4.2.2). Catalysed by pyrimidine-nucleoside phosphorylase: deoA.
  Thymidine <=> dTMP. ATP + Thymidine <=> ADP + dTMP (R01567, EC 2.7.1.21). Catalysed by thymidine kinase: tdk (SGLAD_v1c09850).
  Tetrahydrobiopterin <=> 7,8-Dihydrobiopterin. Tetrahydrobiopterin + NADP+ <=> 7,8-Dihydrobiopterin + NADPH + H+ (R11765, EC 1.5.1.3). Catalysed by dihydrofolate reductase: dfrA.
  Propanoate <=> Propanoyl phosphate. ATP + Propanoate <=> ADP + Propanoyl phosphate (R01353, EC 2.7.2.1). Catalysed by acetate kinase: ackA.
  D-Tagatose 6-phosphate <=> D-Tagatose 1,6-bisphosphate. D-Tagatose 6-phosphate + ATP <=> D-Tagatose 1,6-bisphosphate + ADP (R03236, EC 2.7.1.11). Catalysed by 6-phosphofructokinase 1: pfkA.
  D-Tagatose 6-phosphate <=> D-Tagatose 1,6-bisphosphate. CTP + D-Tagatose 6-phosphate <=> CDP + D-Tagatose 1,6-bisphosphate (R03237, EC 2.7.1.11). Catalysed by 6-phosphofructokinase 1: pfkA.
  D-Tagatose 6-phosphate <=> D-Tagatose 1,6-bisphosphate. UTP + D-Tagatose 6-phosphate <=> UDP + D-Tagatose 1,6-bisphosphate (R03238, EC 2.7.1.11). Catalysed by 6-phosphofructokinase 1: pfkA.
  D-Tagatose 6-phosphate <=> D-Tagatose 1,6-bisphosphate. ITP + D-Tagatose 6-phosphate <=> IDP + D-Tagatose 1,6-bisphosphate (R03239, EC 2.7.1.11). Catalysed by 6-phosphofructokinase 1: pfkA.
  3,4-Dihydroxymandelaldehyde <=> 3,4-Dihydroxyphenylethyleneglycol. 3,4-Dihydroxyphenylethyleneglycol + NAD+ <=> 3,4-Dihydroxymandelaldehyde + NADH + H+ (R04880, EC 1.1.1.1). Catalysed by acetaldehyde dehydrogenase / alcohol dehydrogenase: adhE; alcohol dehydrogenase, propanol-preferring: adhP.
  3'-Phosphoadenylyl sulfate <=> Adenylyl sulfate. 3'-Phosphoadenylyl sulfate + H2O <=> Adenylyl sulfate + Orthophosphate (R00508, EC 3.1.3.7). Catalysed by bifunctional oligoribonuclease and PAP phosphatase NrnA: SGLAD_v1c09860.
  Raffinose <=> Melibiose. Raffinose + H2O <=> Melibiose + D-Fructose (R02410, EC 3.2.1.26). Catalysed by beta-fructofuranosidase: scrB.
  Stachyose <=> D-Gal alpha 1->6D-Gal alpha 1->6D-Glucose. Stachyose + H2O <=> D-Gal alpha 1->6D-Gal alpha 1->6D-Glucose + D-Fructose (R03635, EC 3.2.1.26). Catalysed by beta-fructofuranosidase: scrB.
  sn-Glycerol 3-phosphate <=> Glycerone phosphate. sn-Glycerol 3-phosphate + NAD+ <=> Glycerone phosphate + NADH + H+ (R00842, EC 1.1.1.94). Catalysed by glycerol-3-phosphate dehydrogenase (NAD(P)+): gpsA (SGLAD_v1c03060).
  sn-Glycerol 3-phosphate <=> Glycerone phosphate. sn-Glycerol 3-phosphate + NADP+ <=> Glycerone phosphate + NADPH + H+ (R00844, EC 1.1.1.94). Catalysed by glycerol-3-phosphate dehydrogenase (NAD(P)+): gpsA.
  sn-Glycerol 3-phosphate <=> 1-Acyl-sn-glycerol 3-phosphate. Acyl phosphate + sn-Glycerol 3-phosphate <=> 1-Acyl-sn-glycerol 3-phosphate + Orthophosphate (R12241, EC 2.3.1.275). Catalysed by acyl phosphate:glycerol-3-phosphate acyltransferase: plsY (SGLAD_v1c04950).
  N-Acetyl-D-glucosamine 6-phosphate <=> D-Glucosamine 6-phosphate. N-Acetyl-D-glucosamine 6-phosphate + H2O <=> D-Glucosamine 6-phosphate + Acetate (R02059, EC 3.5.1.25). Catalysed by N-acetylglucosamine-6-phosphate deacetylase: nagA (SGLAD_v1c04720).
  CDP-diacylglycerol <=> Phosphatidylglycerophosphate. CDP-diacylglycerol + sn-Glycerol 3-phosphate <=> CMP + Phosphatidylglycerophosphate (R01801, EC 2.7.8.5). Catalysed by CDP-diacylglycerol---glycerol-3-phosphate 3-phosphatidyltransferase: pgsA (SGLAD_v1c08720).
  D-Glucose 6-phosphate <=> D-Fructose 6-phosphate (R00771, EC 5.3.1.9). Catalysed by glucose-6-phosphate isomerase: pgi.
  L-Asparagine <=> L-Aspartate. ATP + L-Aspartate + Ammonia <=> AMP + Diphosphate + L-Asparagine (R00483, EC 6.3.1.1). Catalysed by aspartate--ammonia ligase: asnA (SGLAD_v1c00190).
  ITP <=> IMP. ITP + H2O <=> IMP + Diphosphate (R00720, EC 3.6.1.66). Catalysed by XTP/dITP diphosphohydrolase: rdgB.
  Ethanol <=> Acetaldehyde. Ethanol + NAD+ <=> Acetaldehyde + NADH + H+ (R00754, EC 1.1.1.1). Catalysed by acetaldehyde dehydrogenase / alcohol dehydrogenase: adhE; alcohol dehydrogenase, propanol-preferring: adhP.
  Butanal <=> Butanoyl-CoA. Butanal + CoA + NAD+ <=> Butanoyl-CoA + NADH + H+ (R01172, EC 1.2.1.10). Catalysed by acetaldehyde dehydrogenase / alcohol dehydrogenase: adhE.
  D-Mannitol 1-phosphate <=> D-Fructose 6-phosphate. D-Mannitol 1-phosphate + NAD+ <=> D-Fructose 6-phosphate + NADH + H+ (R00758, EC 1.1.1.17). Catalysed by mannitol-1-phosphate 5-dehydrogenase: mtlD (SGLAD_v1c09080).
  Nicotinamide-beta-riboside <=> Nicotinamide. Nicotinamide-beta-riboside + Orthophosphate <=> Nicotinamide + alpha-D-Ribose 1-phosphate (R02294, EC 2.4.2.1). Catalysed by purine-nucleoside phosphorylase: deoD.
  Nicotinamide D-ribonucleotide <=> NAD+. ATP + Nicotinamide D-ribonucleotide <=> Diphosphate + NAD+ (R00137, EC 2.7.7.18). Catalysed by nicotinate-nucleotide adenylyltransferase: nadD.
  Nicotinamide D-ribonucleotide <=> Nicotinate D-ribonucleotide. Nicotinamide D-ribonucleotide + H2O <=> Nicotinate D-ribonucleotide + Ammonia (R02322, EC 3.5.1.42). Catalysed by nicotinamide-nucleotide amidase: cinA (SGLAD_v1c03110).
  Deoxycytidine <=> Deoxyuridine. Deoxycytidine + H2O <=> Deoxyuridine + Ammonia (R02485, EC 3.5.4.5). Catalysed by cytidine deaminase: cdd.
  Deoxyuridine <=> dUMP. ATP + Deoxyuridine <=> ADP + dUMP (R02099, EC 2.7.1.21). Catalysed by thymidine kinase: tdk.
  Deoxyuridine <=> Uracil. Deoxyuridine + Orthophosphate <=> Uracil + 2-Deoxy-D-ribose 1-phosphate (R02484, EC 2.4.2.2, 2.4.2.1). Catalysed by pyrimidine-nucleoside phosphorylase: deoA; purine-nucleoside phosphorylase: deoD.
  Mannitol <=> D-Mannitol 1-phosphate. Protein N(pi)-phospho-L-histidine + Mannitol <=> Protein histidine + D-Mannitol 1-phosphate (R02704, EC 2.7.1.197). Catalysed by mannitol PTS system EIIA component: cmtB (SGLAD_v1c02660); mannitol PTS system EIICBA or EIICB component: cmtA (SGLAD_v1c02650), cmtA (SGLAD_v1c09060).
  beta-D-Fructose 6-phosphate <=> alpha-D-Glucose 6-phosphate. alpha-D-Glucose 6-phosphate <=> beta-D-Fructose 6-phosphate (R02740, EC 5.3.1.9). Catalysed by glucose-6-phosphate isomerase: pgi.
  2-Deoxy-D-ribose 5-phosphate <=> D-Glyceraldehyde 3-phosphate. 2-Deoxy-D-ribose 5-phosphate <=> D-Glyceraldehyde 3-phosphate + Acetaldehyde (R01066, EC 4.1.2.4). Catalysed by deoxyribose-phosphate aldolase: deoC (SGLAD_v1c04750).
  XTP <=> Xanthosine 5'-phosphate. XTP + H2O <=> Xanthosine 5'-phosphate + Diphosphate (R02720, EC 3.6.1.66). Catalysed by XTP/dITP diphosphohydrolase: rdgB.
  Pantetheine <=> Pantetheine 4'-phosphate. ATP + Pantetheine <=> ADP + Pantetheine 4'-phosphate (R02971, EC 2.7.1.33). Catalysed by type III pantothenate kinase: coaX.
  3-Mercaptolactate <=> Mercaptopyruvate. 3-Mercaptolactate + NAD+ <=> Mercaptopyruvate + NADH + H+ (R03104, EC 1.1.1.27). Catalysed by L-lactate dehydrogenase: ldh.
  Carbamate <=> Carbamoyl phosphate. ATP + Carbamate <=> ADP + Carbamoyl phosphate (R01395, EC 6.3.5.5). Catalysed by carbamoyl-phosphate synthase large subunit: carB; carbamoyl-phosphate synthase small subunit: carA.
  D-Allose 6-phosphate <=> D-Allulose 6-phosphate (R09030, EC 5.3.1.6). Catalysed by ribose 5-phosphate isomerase B: rpiB.
  L-Selenocysteine <=> L-Alanine + Hydrogen selenide. L-Selenocysteine + Reduced acceptor <=> Hydrogen selenide + L-Alanine + Acceptor (R03599, EC 4.4.1.16). Catalysed by cysteine desulfurase / selenocysteine lyase: sufS (SGLAD_v1c07850).
  Glutaminyl-tRNA <=> L-Glutamyl-tRNA(Gln). Glutaminyl-tRNA + L-Glutamate + Orthophosphate + ADP <=> L-Glutamyl-tRNA(Gln) + L-Glutamine + ATP + H2O (R03905, EC 6.3.5.7). Catalysed by aspartyl-tRNA(Asn)/glutamyl-tRNA(Gln) amidotransferase subunit A: gatA (SGLAD_v1c01390); aspartyl-tRNA(Asn)/glutamyl-tRNA(Gln) amidotransferase subunit B: gatB (SGLAD_v1c01400); aspartyl-tRNA(Asn)/glutamyl-tRNA(Gln) amidotransferase subunit C: gatC (SGLAD_v1c01380).
  L-Glutamyl-tRNA(Gln) <=> L-Glutamate. ATP + L-Glutamate + tRNA(Gln) <=> AMP + Diphosphate + L-Glutamyl-tRNA(Gln) (R03651, EC 6.1.1.24). Catalysed by nondiscriminating glutamyl-tRNA synthetase: gltX.
  L-Selenomethionine <=> Selenomethionyl-tRNA(Met). ATP + L-Selenomethionine + tRNA(Met) <=> AMP + Diphosphate + Selenomethionyl-tRNA(Met) (R04773, EC 6.1.1.10). Catalysed by methionyl-tRNA synthetase: metS (SGLAD_v1c10040).
  trans-3-Chloroallyl aldehyde <=> trans-3-Chloro-2-propene-1-ol. trans-3-Chloro-2-propene-1-ol + NAD+ <=> trans-3-Chloroallyl aldehyde + NADH + H+ (R05233, EC 1.1.1.1). Catalysed by acetaldehyde dehydrogenase / alcohol dehydrogenase: adhE; alcohol dehydrogenase, propanol-preferring: adhP.
  cis-3-Chloroallyl aldehyde <=> cis-3-Chloro-2-propene-1-ol. cis-3-Chloro-2-propene-1-ol + NAD+ <=> cis-3-Chloroallyl aldehyde + NADH + H+ (R05234, EC 1.1.1.1). Catalysed by acetaldehyde dehydrogenase / alcohol dehydrogenase: adhE; alcohol dehydrogenase, propanol-preferring: adhP.
  (R)-Lipoate <=> Lipoyl-AMP. ATP + (R)-Lipoate <=> Diphosphate + Lipoyl-AMP (R07770, EC 6.3.1.20). Catalysed by lipoate---protein ligase: lplA.
  (R)-Lipoate <=> Enzyme N6-(lipoyl)lysine. ATP + (R)-Lipoate + [Lipoyl-carrier protein]-L-lysine <=> Protein N6-(lipoyl)lysine + AMP + Diphosphate (R11143, EC 6.3.1.20). Catalysed by lipoate---protein ligase: lplA.
  Acyl-[acyl-carrier protein] <=> Acyl phosphate. Acyl-[acyl-carrier protein] + Orthophosphate <=> Acyl phosphate + Acyl-carrier protein (R12240, EC 2.3.1.274). Catalysed by phosphate acyltransferase: plsX (SGLAD_v1c08080).
  (R)-Lipoate <=> Lipoylprotein. ATP + (R)-Lipoate + Glycine cleavage system H <=> Lipoylprotein + AMP + Diphosphate (R12433, EC 6.3.1.20). Catalysed by lipoate---protein ligase: lplA.
  Dihydrolipoate <=> Dihydrolipoyl-AMP. ATP + Dihydrolipoate <=> Dihydrolipoyl-AMP + Diphosphate (R12434). Catalysed by lipoate---protein ligase: lplA.

Other genes on the map
  atpB (SGLAD_v1c00620): F-type H+-transporting ATPase subunit a [K02108]
  atpF (SGLAD_v1c00640): F-type H+-transporting ATPase subunit b [K02109]
  atpE (SGLAD_v1c00630): F-type H+-transporting ATPase subunit c [K02110]
  atpA (SGLAD_v1c00660): F-type H+/Na+-transporting ATPase subunit alpha [K02111; EC 7.1.2.2, 7.2.2.1]
  atpD (SGLAD_v1c00680): F-type H+/Na+-transporting ATPase subunit beta [K02112; EC 7.1.2.2, 7.2.2.1]
  atpH (SGLAD_v1c00650): F-type H+-transporting ATPase subunit delta [K02113]
  atpC (SGLAD_v1c00690): F-type H+-transporting ATPase subunit epsilon [K02114]
  atpG (SGLAD_v1c00670): F-type H+-transporting ATPase subunit gamma [K02115]
  nagB (SGLAD_v1c01890): glucosamine-6-phosphate deaminase [K02564; EC 3.5.99.6]

The pathway described above: Metabolic pathways - Spiroplasma gladiatoris
KEGG pathway sgq01100

Modules complete in this genome
  De novo purine biosynthesis, PRPP + glutamine => IMP (M00048)
  C1-unit interconversion, prokaryotes (M00140)
  Glycolysis, core module involving three-carbon compounds (M00002)
  PRPP biosynthesis, ribose-5P => PRPP (M00005)
  Glycolysis (Embden-Meyerhof pathway), glucose => pyruvate (M00001)
  F-type ATPase, prokaryotes and chloroplasts (M00157)
  Phosphate acetyltransferase-acetate kinase pathway, acetyl-CoA => acetate (M00579)
  Pyruvate oxidation, pyruvate => acetyl-CoA (M00307)
